ModelinRefCondition_2shchc_c (bgoli/cbmpy-dev): Membrane Lipid Metabolism
Organism: an organism or community that the file does not name
3 reactions.
The model file names no subsystems; reactions are grouped by the subsystem or pathway that their identifiers have in BiGG, VMH, KEGG or MetaCyc, so a group may be only a fragment of its pathway.

- H+ + Malonyl-[acyl-carrier protein] + Acetyl-ACP -> CO2 + Acetoacetyl-ACP + acyl carrier protein in the cytosol. beta-ketoacyl-ACP synthase (EC 2.3.1.-, 2.3.1.179, 2.3.1.180), no gene assigned.
- acyl carrier protein + Malonyl-CoA <-> Malonyl-[acyl-carrier protein] + CoA in the cytosol. Malonyl-CoA-ACP transacylase (EC 2.3.1.-, 2.3.1.0, 2.3.1.39), no gene assigned.
- H+ + Malonyl-[acyl-carrier protein] + Acetyl-CoA -> CO2 + Acetoacetyl-ACP + CoA in the cytosol. beta-ketoacyl-ACP synthase (2) (EC 2.3.1.180), no gene assigned.